Cardiolipin Biosynthesis CL(13:0/i-14:0/16:0/i-21:0) (PW199123)

Organism: Homo sapiens
Category: Metabolic

Summary:
Cardiolipin (CL) is an important component of the inner mitochondrial membrane where it constitutes about 20% of the total lipid composition. It is essential for the optimal function of numerous enzymes that are involved in mitochondrial energy metabolism (Wikipedia). Cardiolipin biosynthesis occurs mainly in the mitochondria, but there also exists an alternative synthesis route for CDP-diacylglycerol that takes place in the endoplasmic reticulum. This second route may supplement this pathway. All membrane-localized enzymes are coloured dark green in the image. First, dihydroxyacetone phosphate (or glycerone phosphate) from glycolysis is used by the cytosolic enzyme glycerol-3-phosphate dehydrogenase [NAD(+)] to synthesize sn-glycerol 3-phosphate. Second, the mitochondrial outer membrane enzyme glycerol-3-phosphate acyltransferase esterifies an acyl-group to the sn-1 position of sn-glycerol 3-phosphate to form 1-acyl-sn-glycerol 3-phosphate (lysophosphatidic acid or LPA). Third, the enzyme 1-acyl-sn-glycerol-3-phosphate acyltransferase converts LPA into phosphatidic acid (PA or 1,2-diacyl-sn-glycerol 3-phosphate) by esterifying an acyl-group to the sn-2 position of the glycerol backbone. PA is then transferred to the inner mitochondrial membrane to continue cardiolipin synthesis. Fourth, magnesium-dependent phosphatidate cytidylyltransferase catalyzes the conversion of PA into CDP-diacylglycerol. Fifth, CDP-diacylglycerol--glycerol-3-phosphate 3-phosphatidyltransferase synthesizes phosphatidylglycerophosphate (PGP). Sixth, phosphatidylglycerophosphatase and protein-tyrosine phosphatase dephosphorylates PGP to form phosphatidylglycerol (PG). Last, cardiolipin synthase catalyzes the synthesis of cardiolipin by transferring a phosphatidyl group from a second CDP-diacylglycerol to PG. It requires a divalent metal cation cofactor.

Proteins:
Glycerol-3-phosphate dehydrogenase [NAD(+)], cytoplasmic (GPD1, P21695); 1-Acyl-sn-glycerol-3-phosphate acyltransferase epsilon (AGPAT5, Q9NUQ2); Phosphatidate cytidylyltransferase 2 (CDS2, O95674); CDP-diacylglycerol--glycerol-3-phosphate 3-phosphatidyltransferase, mitochondrial (PGS1, Q32NB8); Phosphatidylglycerophosphatase and protein-tyrosine phosphatase 1 (PTPMT1, Q8WUK0); Cardiolipin synthase (CRLS1, Q9UJA2); Glycerol-3-phosphate acyltransferase

Genes in the diagram:
GPAM

Metabolites:
Coenzyme A; Cytidine monophosphate; Cytidine triphosphate; Dihydroxyacetone phosphate; Glycerol 3-phosphate; Hydrogen Ion; Isotetradecanoyl-CoA; NAD; NADH; PG(16:0/16:0); Phosphate; Pyrophosphate; Tridecanoyl-CoA; Water

Reactions among these elements:
1. Dihydroxyacetone phosphate + NADH => Glycerol 3-phosphate + NAD; catalyst: Glycerol-3-phosphate dehydrogenase [NAD(+)], cytoplasmic (GPD1)

References:
PMID 16678169, PMID 21173190, PMID 22409430, PMID 18238778, PMID 16460752